Path2Models BMID000000140367: Sphingolipid metabolism
Organism: Cellulomonas fimi (strain ATCC 484 / DSM 20113 / JCM 1341 / NBRC 15513 / NCIMB 8980 / NCTC 7547)
3 reactions and 4 genes.
The model assigns no subsystems; reactions are grouped by the KEGG pathway of their KEGG reaction, so a group may be only a fragment of its pathway. Arrows are two-way because the pipeline did not curate directions.

1. Digalactosylceramide galactohydrolase, EC 3.2.1.22
   H2O + lactosyl-N-acylsphingosine <=> D-galactosyl-N-acylsphingosine + D-galactopyranose  (intracellular)
   Genes: Celf_0438 or Celf_2718 or Celf_2769

2. UDP-glucose:N-acylsphingosine D-glucosyltransferase, EC 2.4.1.80
   H(+) + UDP + beta-D-glucosyl-(1<->1)-ceramide <=> N-acylsphingosine + UDP-D-glucose(2-)  (intracellular)
   Genes: Celf_3210

3. D-Glucosyl-N-acylsphingosine glucohydrolase, EC 3.2.1.45, 3.2.1.62
   H2O + beta-D-glucosyl-(1<->1)-ceramide <=> N-acylsphingosine + D-glucopyranose  (intracellular)
   Genes: Celf_3210